Folate biosynthesis in an organism or community that the file does not name
Subsystem of GCF_964063755.1_Latilactobacillus_sakei_CIRM-BIA1912_protein_gapfilled_noO2_appliedMedium (Shinzen31/models_gapfilled), a genome-scale metabolic model of an organism or community that the file does not name. It holds 8 reactions and 6 genes.
The model file names no subsystems; reactions are grouped by the subsystem or pathway that their identifiers have in BiGG, VMH, KEGG or MetaCyc, so a group may be only a fragment of its pathway.

reaction | equation | compartment | EC | gene rule | PMID
rxn02200_c0: 2-amino-4-hydroxy-6-hydroxymethyl-7,8-dihydropteridine:4-aminobenzoate 2-amino-4-hydroxydihydropteridine-6-methenyltransferase | ABEE + 6-hydroxymethyl dihydropterin ⇌ Dihydropteroate + H2O | cytosol | 2.5.1.15 | WP_056946706.1 | -
rxn01603_c0: 7,8-dihydropteroate:L-glutamate ligase (ADP-forming) | ATP + L-Glutamate + Dihydropteroate → ADP + Phosphate + H+ + Dihydrofolate | cytosol | 6.3.2.12, 6.3.2.17 | (WP_056946709.1 or WP_082268166.1) and (WP_056946709.1 or WP_082268166.1) | -
rxn15454_c0: Tetrahydrofolyl-[Glu](n):L-glutamate gamma-ligase (ADP-forming) | ATP + L-Glutamate ⇌ ADP + Phosphate + THF-L-glutamate | cytosol | 6.3.2.17 | - | -
rxn06628_c0: tetrahydropteroyl-poly-gamma-glutamate gamma-glutamylhydrolase | THF-L-glutamate ⇌ Tetrahydrofolate + Poly-L-glutamate | cytosol | 3.4.19.9 | - | -
rxn00689_c0: Tetrahydrofolate:L-glutamate gamma-ligase (ADP-forming) | ATP + L-Glutamate + Tetrahydrofolate → ADP + Phosphate + H+ + THF-L-glutamate | cytosol | 6.3.2.17 | WP_056946709.1 or WP_082268166.1 | -
rxn03421_c0: 2,5-Diaminopyrimidine nucleoside triphosphate mutase | 2,5-Diaminopyrimidine nucleoside triphosphate ⇌ 2,5-Diamino-6-(5'-triphosphoryl-3',4'-trihydroxy-2'-oxopentyl)- amino-4-oxopyrimidine | cytosol | 3.5.4.16 | WP_011373801.1 or WP_011375362.1 | -
rxn03174_c0: 2-Amino-4-hydroxy-6-(erythro-1,2,3-trihydroxypropyl) dihydropteridine triphosphate hydrolase | 2,5-Diamino-6-(5'-triphosphoryl-3',4'-trihydroxy-2'-oxopentyl)- amino-4-oxopyrimidine → 7,8-Dihydroneopterin 3'-triphosphate + H2O | cytosol | 3.5.4.16 | WP_056948530.1 | -
rxn02201_c0: 2-amino-4-hydroxy-6-hydroxymethyl-7,8-dihydropteridine-diphosphate:4-aminobenzoate 2-amino-4-hydroxydihydropteridine-6-methenyltransferase | 2-Amino-4-hydroxy-6-hydroxymethyl-7-8-dihydropteridinediphosphate + ABEE → PPi + H+ + Dihydropteroate | cytosol | 2.5.1.15 | WP_056946706.1 | -

Genes: WP_056946706.1, WP_056948530.1, WP_056946709.1, WP_082268166.1, WP_011373801.1, WP_011375362.1